# Arginine and proline metabolism - Bifidobacterium animalis subsp. lactis ATCC 27673
KEGG pathway banl00330
Organism: Bifidobacterium animalis subsp. lactis ATCC 27673 (Prokaryotes > Bacteria > Actinomycetota > Bifidobacterium)
Derived from the reference map by orthology, which does not show that the pathway is active here.
Class: Metabolism > Amino acid metabolism

## Proline biosynthesis, glutamate => proline (module M00015, complete in this genome)
(1) L-Glutamate => L-Glutamyl 5-phosphate. ATP + L-Glutamate <=> ADP + L-Glutamyl 5-phosphate (R00239, EC 2.7.2.11). Catalysed by glutamate 5-kinase: BLAC_01540.
(2) L-Glutamyl 5-phosphate => L-Glutamate 5-semialdehyde. L-Glutamate 5-semialdehyde + Orthophosphate + NADP+ <=> L-Glutamyl 5-phosphate + NADPH + H+ (R03313, EC 1.2.1.41). Catalysed by glutamate-5-semialdehyde dehydrogenase: proA (BLAC_03785).
(3) L-Glutamate 5-semialdehyde <=> (S)-1-Pyrroline-5-carboxylate. L-Glutamate 5-semialdehyde <=> (S)-1-Pyrroline-5-carboxylate + H2O (R03314). Non-enzymatic.
(4) (S)-1-Pyrroline-5-carboxylate <=> L-Proline. L-Proline + NADP+ <=> (S)-1-Pyrroline-5-carboxylate + NADPH + H+ (R01251, EC 1.5.1.2). Catalysed by pyrroline-5-carboxylate reductase: BLAC_05320.

## Further reactions
  (S)-1-Pyrroline-5-carboxylate <=> L-Proline. L-Proline + NAD+ <=> (S)-1-Pyrroline-5-carboxylate + NADH + H+ (R01248, EC 1.5.1.2). Catalysed by pyrroline-5-carboxylate reductase: BLAC_05320.
  L-1-Pyrroline-3-hydroxy-5-carboxylate => Hydroxyproline. Hydroxyproline + NAD+ <=> L-1-Pyrroline-3-hydroxy-5-carboxylate + NADH + H+ (R03291, EC 1.5.1.2). Catalysed by pyrroline-5-carboxylate reductase: BLAC_05320.
  L-1-Pyrroline-3-hydroxy-5-carboxylate => Hydroxyproline. Hydroxyproline + NADP+ <=> L-1-Pyrroline-3-hydroxy-5-carboxylate + NADPH + H+ (R03293, EC 1.5.1.2). Catalysed by pyrroline-5-carboxylate reductase: BLAC_05320.
  L-erythro-4-Hydroxyglutamate => (4R)-4-Hydroxy-2-oxoglutarate. L-erythro-4-Hydroxyglutamate + 2-Oxoglutarate <=> (4R)-4-Hydroxy-2-oxoglutarate + L-Glutamate (R05052, EC 2.6.1.1). Catalysed by aspartate aminotransferase: BLAC_01545; aspartate aminotransferase: BLAC_01300.

## Modules complete in this genome
  Proline biosynthesis, glutamate => proline (M00015)
